Pyruvate metabolism in Lactiplantibacillus plantarum
Subsystem of Lactobacillus plantarum strain LP2 (Tjmoutinho/Lactobacillus), a genome-scale metabolic model of Lactiplantibacillus plantarum. It holds 9 reactions and 20 genes.
The model file names no subsystems; reactions are grouped by the subsystem or pathway that their identifiers have in BiGG, VMH, KEGG or MetaCyc, so a group may be only a fragment of its pathway.

- 2 Cytochrome c3+ + D-Lactate ⇌ Pyruvate + 2 H+ + 2 Cytochrome c2+ in the cytosol. (R)-Lactate:ferricytochrome-c 2-oxidoreductase (EC 1.1.2.4), encoded by 1590_._467_._peg_._1702 or 1590_._467_._peg_._708.
- O2 + Phosphate + Pyruvate + H+ → CO2 + H2O2 + Acetylphosphate in the cytosol. Pyruvate:oxygen 2-oxidoreductase (phosphorylating) (EC 1.2.3.3), encoded by 1590_._467_._peg_._2288 or 1590_._467_._peg_._3097 or 1590_._467_._peg_._3099 or 1590_._467_._peg_._687 or 1590_._467_._peg_._690.
- H2O + ATP + Pyruvate → Phosphate + AMP + Phosphoenolpyruvate + 3 H+ in the cytosol. ATP:pyruvate,water phosphotransferase (EC 2.7.9.2), encoded by 1590_._467_._peg_._1591.
- NAD + D-Lactate ⇌ NADH + Pyruvate + H+ in the cytosol. (R)-Lactate:NAD+ oxidoreductase (EC 1.1.1.28), encoded by (1590_._467_._peg_._1702 or 1590_._467_._peg_._708) or (1590_._467_._peg_._1702 or 1590_._467_._peg_._708).
- 2 Cytochrome c3+ + L-Lactate ⇌ Pyruvate + 2 H+ + 2 Cytochrome c2+ in the cytosol. (S)-Lactate:ferricytochrome-c 2-oxidoreductase (EC 1.1.2.3), encoded by 1590_._467_._peg_._1056 or 1590_._467_._peg_._2064 or 1590_._467_._peg_._310 or 1590_._467_._peg_._460 or 1590_._467_._peg_._917.
- Acetyl-CoA + Formate ⇌ CoA + Pyruvate in the cytosol. Acetyl-CoA:formate C-acetyltransferase (EC 2.3.1.54), encoded by (1590_._467_._peg_._2264 or 1590_._467_._peg_._2884) or (1590_._467_._peg_._2262 or 1590_._467_._peg_._2885).
- Oxaloacetate + H+ → CO2 + Pyruvate in the cytosol. oxaloacetate carboxy-lyase (pyruvate-forming) (EC 1.1.1.38, 1.1.1.40, 4.1.1.112), encoded by 1590_._467_._peg_._1442.
- NAD + L-Malate → NADH + CO2 + Pyruvate in the cytosol. (S)-malate:NAD+ oxidoreductase (decarboxylating) (EC 1.1.1.38, 1.1.1.39), encoded by 1590_._467_._peg_._932.
- NADP + L-Malate → NADPH + CO2 + Pyruvate in the cytosol. (S)-Malate:NADP+ oxidoreductase(oxaloacetate-decarboxylating) (EC 1.1.1.40), encoded by 1590_._467_._peg_._920.

Genes: 1590_._467_._peg_._2288, 1590_._467_._peg_._3097, 1590_._467_._peg_._3099, 1590_._467_._peg_._687, 1590_._467_._peg_._690, 1590_._467_._peg_._1702, 1590_._467_._peg_._708, 1590_._467_._peg_._1591, 1590_._467_._peg_._1442, 1590_._467_._peg_._1056, 1590_._467_._peg_._2064, 1590_._467_._peg_._310, 1590_._467_._peg_._460, 1590_._467_._peg_._917, 1590_._467_._peg_._932, 1590_._467_._peg_._920, 1590_._467_._peg_._2264, 1590_._467_._peg_._2884, 1590_._467_._peg_._2262, 1590_._467_._peg_._2885